A KEGG organism pathway
Organism: Paracidovorax citrulli (Prokaryotes > Bacteria > Betaproteobacteria > Paracidovorax)
Derived from the reference map by orthology, which does not show that the pathway is active here.

Reaction sequence 1
Step 1: Pyruvate => (S)-2-Acetolactate. (S)-2-Acetolactate + CO2 <=> 2 Pyruvate (R00226, EC 2.2.1.6). Catalysed by acetolactate synthase I/II/III large subunit: Aave_2263, Aave_3112; acetolactate synthase I/III small subunit: Aave_3111.
Step 2: (S)-2-Acetolactate <=> 3-Hydroxy-3-methyl-2-oxobutanoic acid (R05071, EC 1.1.1.86). Catalysed by ketol-acid reductoisomerase: Aave_3110.
Step 3: 3-Hydroxy-3-methyl-2-oxobutanoic acid => (R)-2,3-Dihydroxy-3-methylbutanoate. (R)-2,3-Dihydroxy-3-methylbutanoate + NADP+ <=> 3-Hydroxy-3-methyl-2-oxobutanoic acid + NADPH + H+ (R04440, EC 1.1.1.86). Catalysed by ketol-acid reductoisomerase: Aave_3110.
- Alternative to steps 2-3: (S)-2-Acetolactate => (R)-2,3-Dihydroxy-3-methylbutanoate. (R)-2,3-Dihydroxy-3-methylbutanoate + NADP+ <=> (S)-2-Acetolactate + NADPH + H+ (R04439, EC 1.1.1.86). Catalysed by ketol-acid reductoisomerase: Aave_3110.
Step 4: (R)-2,3-Dihydroxy-3-methylbutanoate => 3-Methyl-2-oxobutanoic acid. (R)-2,3-Dihydroxy-3-methylbutanoate <=> 3-Methyl-2-oxobutanoic acid + H2O (R04441, EC 4.2.1.9). Catalysed by dihydroxy-acid dehydratase: Aave_1506.
Step 5: 3-Methyl-2-oxobutanoic acid <=> L-Valine. L-Valine + 2-Oxoglutarate <=> 3-Methyl-2-oxobutanoic acid + L-Glutamate (R01214, EC 2.6.1.42). Catalysed by branched-chain amino acid aminotransferase: Aave_0264.
Step 6: New starting compound: 2-Oxobutanoate => (S)-2-Aceto-2-hydroxybutanoate. Pyruvate + 2-Oxobutanoate <=> (S)-2-Aceto-2-hydroxybutanoate + CO2 (R08648, EC 2.2.1.6). Catalysed by acetolactate synthase I/II/III large subunit: Aave_2263, Aave_3112; acetolactate synthase I/III small subunit: Aave_3111.
Step 7: (S)-2-Aceto-2-hydroxybutanoate <=> (R)-3-Hydroxy-3-methyl-2-oxopentanoate (R05069, EC 1.1.1.86). Catalysed by ketol-acid reductoisomerase: Aave_3110.
Step 8: (R)-3-Hydroxy-3-methyl-2-oxopentanoate => (R)-2,3-Dihydroxy-3-methylpentanoate. (R)-2,3-Dihydroxy-3-methylpentanoate + NADP+ <=> (R)-3-Hydroxy-3-methyl-2-oxopentanoate + NADPH + H+ (R05068, EC 1.1.1.86). Catalysed by ketol-acid reductoisomerase: Aave_3110.
Step 9: (R)-2,3-Dihydroxy-3-methylpentanoate => (S)-3-Methyl-2-oxopentanoic acid. (R)-2,3-Dihydroxy-3-methylpentanoate <=> (S)-3-Methyl-2-oxopentanoic acid + H2O (R05070, EC 4.2.1.9). Catalysed by dihydroxy-acid dehydratase: Aave_1506.
Step 10: (S)-3-Methyl-2-oxopentanoic acid <=> L-Isoleucine. L-Isoleucine + 2-Oxoglutarate <=> (S)-3-Methyl-2-oxopentanoic acid + L-Glutamate (R02199, EC 2.6.1.42). Catalysed by branched-chain amino acid aminotransferase: Aave_0264.

Reaction sequence 2
Step 1: L-Aspartate => 4-Phospho-L-aspartate. ATP + L-Aspartate <=> ADP + 4-Phospho-L-aspartate (R00480, EC 2.7.2.4). Catalysed by aspartate kinase: Aave_2324.
Step 2: 4-Phospho-L-aspartate => L-Aspartate 4-semialdehyde. L-Aspartate 4-semialdehyde + Orthophosphate + NADP+ <=> 4-Phospho-L-aspartate + NADPH + H+ (R02291, EC 1.2.1.11). Catalysed by aspartate-semialdehyde dehydrogenase: Aave_1219.
Step 3: L-Aspartate 4-semialdehyde => (2S,4S)-4-Hydroxy-2,3,4,5-tetrahydrodipicolinate. L-Aspartate 4-semialdehyde + Pyruvate <=> (2S,4S)-4-Hydroxy-2,3,4,5-tetrahydrodipicolinate + H2O (R10147, EC 4.3.3.7). Catalysed by 4-hydroxy-tetrahydrodipicolinate synthase: Aave_1243, Aave_1337, Aave_1393.
Step 4: (2S,4S)-4-Hydroxy-2,3,4,5-tetrahydrodipicolinate => 2,3,4,5-Tetrahydrodipicolinate. 2,3,4,5-Tetrahydrodipicolinate + NAD+ + H2O <=> (2S,4S)-4-Hydroxy-2,3,4,5-tetrahydrodipicolinate + NADH + H+ (R04198, EC 1.17.1.8). Catalysed by 4-hydroxy-tetrahydrodipicolinate reductase: Aave_4553. Alternatively: 2,3,4,5-Tetrahydrodipicolinate + NADP+ + H2O <=> (2S,4S)-4-Hydroxy-2,3,4,5-tetrahydrodipicolinate + NADPH + H+ (R04199, EC 1.17.1.8). Catalysed by 4-hydroxy-tetrahydrodipicolinate reductase: Aave_4553.
Step 5: 2,3,4,5-Tetrahydrodipicolinate => N-Succinyl-2-L-amino-6-oxoheptanedioate. Succinyl-CoA + 2,3,4,5-Tetrahydrodipicolinate + H2O <=> CoA + N-Succinyl-2-L-amino-6-oxoheptanedioate (R04365, EC 2.3.1.117). Catalysed by 2,3,4,5-tetrahydropyridine-2,6-dicarboxylate N-succinyltransferase: Aave_2484.
Step 6: N-Succinyl-2-L-amino-6-oxoheptanedioate => N-Succinyl-LL-2,6-diaminoheptanedioate. N-Succinyl-LL-2,6-diaminoheptanedioate + 2-Oxoglutarate <=> N-Succinyl-2-L-amino-6-oxoheptanedioate + L-Glutamate (R04475, EC 2.6.1.17). Catalysed by acetylornithine/N-succinyldiaminopimelate aminotransferase: Aave_1164; N-succinyldiaminopimelate aminotransferase: Aave_2485.
Step 7: N-Succinyl-LL-2,6-diaminoheptanedioate => LL-2,6-Diaminoheptanedioate. N-Succinyl-LL-2,6-diaminoheptanedioate + H2O <=> Succinate + LL-2,6-Diaminoheptanedioate (R02734, EC 3.5.1.18). Catalysed by succinyl-diaminopimelate desuccinylase: Aave_2482.
Step 8: LL-2,6-Diaminoheptanedioate <=> meso-2,6-Diaminoheptanedioate (R02735, EC 5.1.1.7). Catalysed by diaminopimelate epimerase: Aave_0799.
Step 9: meso-2,6-Diaminoheptanedioate => L-Lysine. meso-2,6-Diaminoheptanedioate <=> L-Lysine + CO2 (R00451, EC 4.1.1.20). Catalysed by diaminopimelate decarboxylase: Aave_0992, Aave_3805.

Reaction sequence 3
Step 1: 5-Phospho-alpha-D-ribose 1-diphosphate => 1-(5-Phospho-D-ribosyl)-ATP. 1-(5-Phospho-D-ribosyl)-ATP + Diphosphate <=> ATP + 5-Phospho-alpha-D-ribose 1-diphosphate (R01071, EC 2.4.2.17). Catalysed by ATP phosphoribosyltransferase: Aave_1023; ATP phosphoribosyltransferase regulatory subunit: Aave_1433.
Step 2: 1-(5-Phospho-D-ribosyl)-ATP => Phosphoribosyl-AMP. 1-(5-Phospho-D-ribosyl)-ATP + H2O <=> Phosphoribosyl-AMP + Diphosphate (R04035, EC 3.6.1.31). Catalysed by phosphoribosyl-ATP pyrophosphohydrolase: Aave_1049.
Step 3: Phosphoribosyl-AMP => 5-(5-Phospho-D-ribosylaminoformimino)-1-(5-phosphoribosyl)-imidazole-4-carboxamide. Phosphoribosyl-AMP + H2O <=> 5-(5-Phospho-D-ribosylaminoformimino)-1-(5-phosphoribosyl)-imidazole-4-carboxamide (R04037, EC 3.5.4.19). Catalysed by phosphoribosyl-AMP cyclohydrolase: Aave_1048.
Step 4: 5-(5-Phospho-D-ribosylaminoformimino)-1-(5-phosphoribosyl)-imidazole-4-carboxamide <=> N-(5'-Phospho-D-1'-ribulosylformimino)-5-amino-1-(5''-phospho-D-ribosyl)-4-imidazolecarboxamide (R04640, EC 5.3.1.16). Catalysed by phosphoribosylformimino-5-aminoimidazole carboxamide ribotide isomerase: Aave_1034.
Step 5: N-(5'-Phospho-D-1'-ribulosylformimino)-5-amino-1-(5''-phospho-D-ribosyl)-4-imidazolecarboxamide => D-erythro-1-(Imidazol-4-yl)glycerol 3-phosphate. N-(5'-Phospho-D-1'-ribulosylformimino)-5-amino-1-(5''-phospho-D-ribosyl)-4-imidazolecarboxamide + L-Glutamine <=> D-erythro-1-(Imidazol-4-yl)glycerol 3-phosphate + 1-(5'-Phosphoribosyl)-5-amino-4-imidazolecarboxamide + L-Glutamate (R04558, EC 4.3.2.10). Catalysed by imidazole glycerol-phosphate synthase subunit HisF: Aave_1047; imidazole glycerol-phosphate synthase subunit HisH: Aave_1033.
Step 6: D-erythro-1-(Imidazol-4-yl)glycerol 3-phosphate => 3-(Imidazol-4-yl)-2-oxopropyl phosphate. D-erythro-1-(Imidazol-4-yl)glycerol 3-phosphate <=> 3-(Imidazol-4-yl)-2-oxopropyl phosphate + H2O (R03457, EC 4.2.1.19). Catalysed by imidazoleglycerol-phosphate dehydratase: Aave_1032.
Step 7: 3-(Imidazol-4-yl)-2-oxopropyl phosphate => L-Histidinol phosphate. L-Histidinol phosphate + 2-Oxoglutarate <=> 3-(Imidazol-4-yl)-2-oxopropyl phosphate + L-Glutamate (R03243, EC 2.6.1.9). Catalysed by histidinol-phosphate aminotransferase: Aave_1031, Aave_1546.
Step 8: L-Histidinol phosphate => L-Histidinol. L-Histidinol phosphate + H2O <=> L-Histidinol + Orthophosphate (R03013, EC 3.1.3.15). Catalysed by histidinol-phosphatase: Aave_1972.
Step 9: L-Histidinol => L-Histidinal. L-Histidinol + NAD+ <=> L-Histidinal + NADH + H+ (R03012, EC 1.1.1.23). Catalysed by histidinol dehydrogenase: Aave_1024.
Step 10: L-Histidinal => L-Histidine. L-Histidinal + H2O + NAD+ <=> L-Histidine + NADH + H+ (R01163, EC 1.1.1.23). Catalysed by histidinol dehydrogenase: Aave_1024.

Reaction sequence 4
Step 1: Phosphoenolpyruvate + D-Erythrose 4-phosphate => 2-Dehydro-3-deoxy-D-arabino-heptonate 7-phosphate. Phosphoenolpyruvate + D-Erythrose 4-phosphate + H2O <=> 2-Dehydro-3-deoxy-D-arabino-heptonate 7-phosphate + Orthophosphate (R01826, EC 2.5.1.54). Catalysed by 3-deoxy-7-phosphoheptulonate synthase: Aave_0021, Aave_0852.
Step 2: 2-Dehydro-3-deoxy-D-arabino-heptonate 7-phosphate => 3-Dehydroquinate. 2-Dehydro-3-deoxy-D-arabino-heptonate 7-phosphate <=> 3-Dehydroquinate + Orthophosphate (R03083, EC 4.2.3.4). Catalysed by 3-dehydroquinate synthase: Aave_1003.
Step 3: 3-Dehydroquinate => 3-Dehydroshikimate. 3-Dehydroquinate <=> 3-Dehydroshikimate + H2O (R03084, EC 4.2.1.10). Catalysed by 3-dehydroquinate dehydratase II: Aave_2302.
Step 4: 3-Dehydroshikimate => Shikimate. Shikimate + NADP+ <=> 3-Dehydroshikimate + NADPH + H+ (R02413, EC 1.1.1.25). Catalysed by shikimate dehydrogenase: Aave_0841.
Step 5: Shikimate => Shikimate 3-phosphate. ATP + Shikimate <=> ADP + Shikimate 3-phosphate (R02412, EC 2.7.1.71). Catalysed by shikimate kinase: Aave_1002.
Step 6: Shikimate 3-phosphate => 5-O-(1-Carboxyvinyl)-3-phosphoshikimate. Phosphoenolpyruvate + Shikimate 3-phosphate <=> Orthophosphate + 5-O-(1-Carboxyvinyl)-3-phosphoshikimate (R03460, EC 2.5.1.19). Catalysed by 3-phosphoshikimate 1-carboxyvinyltransferase: Aave_3284.
Step 7: 5-O-(1-Carboxyvinyl)-3-phosphoshikimate => Chorismate. 5-O-(1-Carboxyvinyl)-3-phosphoshikimate <=> Chorismate + Orthophosphate (R01714, EC 4.2.3.5). Catalysed by chorismate synthase: Aave_2995.

Reaction sequence 5
Step 1: Chorismate => Anthranilate. Chorismate + Ammonia <=> Anthranilate + Pyruvate + H2O (R00985, EC 4.1.3.27). Catalysed by anthranilate synthase component I: Aave_0442; anthranilate synthase component II: Aave_0583. Alternatively: Chorismate + L-Glutamine <=> Anthranilate + Pyruvate + L-Glutamate (R00986, EC 4.1.3.27). Catalysed by anthranilate synthase component I: Aave_0442; anthranilate synthase component II: Aave_0583.
Step 2: Anthranilate => N-(5-Phospho-D-ribosyl)anthranilate. N-(5-Phospho-D-ribosyl)anthranilate + Diphosphate <=> Anthranilate + 5-Phospho-alpha-D-ribose 1-diphosphate (R01073, EC 2.4.2.18). Catalysed by anthranilate phosphoribosyltransferase: Aave_0585.
Step 3: N-(5-Phospho-D-ribosyl)anthranilate <=> 1-(2-Carboxyphenylamino)-1-deoxy-D-ribulose 5-phosphate (R03509, EC 5.3.1.24). Catalysed by phosphoribosylanthranilate isomerase: Aave_1216.
Step 4: 1-(2-Carboxyphenylamino)-1-deoxy-D-ribulose 5-phosphate => Indoleglycerol phosphate. 1-(2-Carboxyphenylamino)-1-deoxy-D-ribulose 5-phosphate <=> Indoleglycerol phosphate + CO2 + H2O (R03508, EC 4.1.1.48). Catalysed by indole-3-glycerol phosphate synthase: Aave_0586.
Step 5: Indoleglycerol phosphate => L-Tryptophan. L-Serine + Indoleglycerol phosphate <=> L-Tryptophan + D-Glyceraldehyde 3-phosphate + H2O (R02722, EC 4.2.1.20). Catalysed by tryptophan synthase alpha chain: Aave_1214; tryptophan synthase beta chain: Aave_1215.

Reaction sequence 6
Step 1: L-Glutamate => N-Acetyl-L-glutamate. Acetyl-CoA + L-Glutamate <=> CoA + N-Acetyl-L-glutamate (R00259, EC 2.3.1.1). Catalysed by glutamate N-acetyltransferase / amino-acid N-acetyltransferase: Aave_3688; amino-acid N-acetyltransferase: Aave_2553.
Step 2: N-Acetyl-L-glutamate => N-Acetyl-L-glutamate 5-phosphate. ATP + N-Acetyl-L-glutamate <=> ADP + N-Acetyl-L-glutamate 5-phosphate (R02649, EC 2.7.2.8). Catalysed by acetylglutamate kinase: Aave_4139.
Step 3: N-Acetyl-L-glutamate 5-phosphate => N-Acetyl-L-glutamate 5-semialdehyde. N-Acetyl-L-glutamate 5-semialdehyde + Orthophosphate + NADP+ <=> N-Acetyl-L-glutamate 5-phosphate + NADPH + H+ (R03443, EC 1.2.1.38). Catalysed by N-acetyl-gamma-glutamyl-phosphate reductase: Aave_4685.
Step 4: N-Acetyl-L-glutamate 5-semialdehyde => N-Acetylornithine. N-Acetylornithine + 2-Oxoglutarate <=> N-Acetyl-L-glutamate 5-semialdehyde + L-Glutamate (R02283, EC 2.6.1.11). Catalysed by acetylornithine/N-succinyldiaminopimelate aminotransferase: Aave_1164.
Step 5: N-Acetylornithine => L-Ornithine. N-Acetylornithine + H2O <=> Acetate + L-Ornithine (R00669, EC 3.5.1.16). Catalysed by acetylornithine deacetylase: Aave_0769. Alternatively: N-Acetylornithine + L-Glutamate <=> L-Ornithine + N-Acetyl-L-glutamate (R02282, EC 2.3.1.35). Catalysed by glutamate N-acetyltransferase / amino-acid N-acetyltransferase: Aave_3688.

Reaction sequence 7
Step 1: Glycerone phosphate <=> D-Glyceraldehyde 3-phosphate. D-Glyceraldehyde 3-phosphate <=> Glycerone phosphate (R01015, EC 5.3.1.1). Catalysed by triosephosphate isomerase (TIM): Aave_1261.
Step 2: D-Glyceraldehyde 3-phosphate <=> 3-Phospho-D-glyceroyl phosphate. D-Glyceraldehyde 3-phosphate + Orthophosphate + NAD+ <=> 3-Phospho-D-glyceroyl phosphate + NADH + H+ (R01061, EC 1.2.1.12). Catalysed by glyceraldehyde 3-phosphate dehydrogenase (phosphorylating): Aave_4588.
Step 3: 3-Phospho-D-glyceroyl phosphate <=> 3-Phospho-D-glycerate. ATP + 3-Phospho-D-glycerate <=> ADP + 3-Phospho-D-glyceroyl phosphate (R01512, EC 2.7.2.3). Catalysed by phosphoglycerate kinase: Aave_4693.
Step 4: 3-Phospho-D-glycerate <=> 2-Phospho-D-glycerate. 2-Phospho-D-glycerate <=> 3-Phospho-D-glycerate (R01518, EC 5.4.2.11). Catalysed by 2,3-bisphosphoglycerate-dependent phosphoglycerate mutase: Aave_3858; 2,3-bisphosphoglycerate-dependent phosphoglycerate mutase: Aave_4233.
Step 5: 2-Phospho-D-glycerate <=> Phosphoenolpyruvate. 2-Phospho-D-glycerate <=> Phosphoenolpyruvate + H2O (R00658, EC 4.2.1.11). Catalysed by enolase 1/2/3: Aave_1322.
Step 6: Phosphoenolpyruvate => Pyruvate. ATP + Pyruvate <=> ADP + Phosphoenolpyruvate (R00200, EC 2.7.1.40). Catalysed by pyruvate kinase: Aave_4581.

Reaction sequence 8
Step 1: L-Aspartate => 4-Phospho-L-aspartate. Reaction R00480 (Aave_2324), as in step 1 of reaction sequence 2.
Step 2: 4-Phospho-L-aspartate => L-Aspartate 4-semialdehyde. Reaction R02291 (Aave_1219), as in step 2 of reaction sequence 2.
Step 3: L-Aspartate 4-semialdehyde => L-Homoserine. L-Homoserine + NAD+ <=> L-Aspartate 4-semialdehyde + NADH + H+ (R01773, EC 1.1.1.3). Catalysed by homoserine dehydrogenase: Aave_0011, Aave_1238. Alternatively: L-Homoserine + NADP+ <=> L-Aspartate 4-semialdehyde + NADPH + H+ (R01775, EC 1.1.1.3). Catalysed by homoserine dehydrogenase: Aave_0011, Aave_1238.
Step 4: L-Homoserine => O-Phospho-L-homoserine. ATP + L-Homoserine <=> ADP + O-Phospho-L-homoserine (R01771, EC 2.7.1.39). Catalysed by homoserine kinase type II: Aave_1928.
Step 5: O-Phospho-L-homoserine => L-Threonine. O-Phospho-L-homoserine + H2O <=> L-Threonine + Orthophosphate (R01466, EC 4.2.3.1). Catalysed by threonine synthase: Aave_0152, Aave_1239.

Reaction sequence 9
Step 1: D-Fructose 6-phosphate + D-Glyceraldehyde 3-phosphate <=> D-Erythrose 4-phosphate + D-Xylulose 5-phosphate (R01067, EC 2.2.1.1). Catalysed by transketolase: Aave_4585.
Step 2: D-Erythrose 4-phosphate + D-Fructose 6-phosphate <=> Sedoheptulose 7-phosphate + D-Glyceraldehyde 3-phosphate. Sedoheptulose 7-phosphate + D-Glyceraldehyde 3-phosphate <=> D-Erythrose 4-phosphate + D-Fructose 6-phosphate (R08575, EC 2.2.1.2). Catalysed by transaldolase: Aave_0943.
Step 3: Sedoheptulose 7-phosphate + D-Glyceraldehyde 3-phosphate <=> D-Ribose 5-phosphate + D-Xylulose 5-phosphate (R01641, EC 2.2.1.1). Catalysed by transketolase: Aave_4585.
Step 4: D-Xylulose 5-phosphate <=> D-Ribulose 5-phosphate. D-Ribulose 5-phosphate <=> D-Xylulose 5-phosphate (R01529, EC 5.1.3.1). Catalysed by ribulose-phosphate 3-epimerase: Aave_0438.
Step 5: D-Ribulose 5-phosphate <=> D-Ribose 5-phosphate. D-Ribose 5-phosphate <=> D-Ribulose 5-phosphate (R01056, EC 5.3.1.6). Catalysed by ribose 5-phosphate isomerase A: Aave_2456.

Reaction sequence 10
Step 1: 3-Phospho-D-glycerate <=> 3-Phosphonooxypyruvate. 3-Phospho-D-glycerate + NAD+ <=> 3-Phosphonooxypyruvate + NADH + H+ (R01513, EC 1.1.1.95). Catalysed by D-3-phosphoglycerate dehydrogenase / 2-oxoglutarate reductase: Aave_3158, Aave_3649.
Step 2: 3-Phosphonooxypyruvate <=> O-Phospho-L-serine. O-Phospho-L-serine + 2-Oxoglutarate <=> 3-Phosphonooxypyruvate + L-Glutamate (R04173, EC 2.6.1.52). Catalysed by phosphoserine aminotransferase: Aave_3281.
Step 3: O-Phospho-L-serine => L-Serine. O-Phospho-L-serine + H2O <=> L-Serine + Orthophosphate (R00582, EC 3.1.3.3). Catalysed by phosphoserine phosphatase: Aave_1576.

Reaction sequence 11
Step 1: Chorismate <=> Prephenate (R01715, EC 5.4.99.5). Catalysed by chorismate mutase / prephenate dehydratase: Aave_3282.
Step 2: Prephenate => Phenylpyruvate. Prephenate <=> Phenylpyruvate + H2O + CO2 (R01373, EC 4.2.1.51, 4.2.1.91). Catalysed by cyclohexadienyl dehydratase: Aave_2470; chorismate mutase / prephenate dehydratase: Aave_3282.
Step 3: Phenylpyruvate => L-Phenylalanine. L-Phenylalanine + 2-Oxoglutarate <=> Phenylpyruvate + L-Glutamate (R00694, EC 2.6.1.1, 2.6.1.57, 2.6.1.9). Catalysed by aspartate aminotransferase: Aave_3888; histidinol-phosphate aminotransferase: Aave_1031, Aave_1546; aromatic-amino-acid transaminase: Aave_2440.

Reaction sequence 12
Step 1: Chorismate => Prephenate. Reaction R01715 (Aave_3282), as in step 1 of reaction sequence 11.
Step 2: Prephenate => 3-(4-Hydroxyphenyl)pyruvate. Prephenate + NAD+ <=> 3-(4-Hydroxyphenyl)pyruvate + CO2 + NADH + H+ (R01728, EC 1.3.1.12). Catalysed by prephenate dehydrogenase: Aave_3283.
Step 3: 3-(4-Hydroxyphenyl)pyruvate => L-Tyrosine. L-Tyrosine + 2-Oxoglutarate <=> 3-(4-Hydroxyphenyl)pyruvate + L-Glutamate (R00734, EC 2.6.1.1, 2.6.1.57, 2.6.1.9). Catalysed by aspartate aminotransferase: Aave_3888; histidinol-phosphate aminotransferase: Aave_1031, Aave_1546; aromatic-amino-acid transaminase: Aave_2440.

Reaction sequence 13
Step 1: Oxaloacetate + Acetyl-CoA => Citrate. Citrate + CoA <=> Acetyl-CoA + H2O + Oxaloacetate (R00351, EC 2.3.3.1). Catalysed by citrate synthase: Aave_2199.
Step 2: Citrate => Isocitrate. Citrate <=> cis-Aconitate + H2O (R01325, EC 4.2.1.3). Catalysed by aconitate hydratase: Aave_1151; aconitate hydratase 2 / 2-methylisocitrate dehydratase: Aave_2210. Then: Isocitrate <=> cis-Aconitate + H2O (R01900, EC 4.2.1.3). Catalysed by aconitate hydratase: Aave_1151; aconitate hydratase 2 / 2-methylisocitrate dehydratase: Aave_2210. Alternatively: Citrate <=> Isocitrate (R01324, EC 4.2.1.3). Catalysed by aconitate hydratase: Aave_1151; aconitate hydratase 2 / 2-methylisocitrate dehydratase: Aave_2210.
Step 3: Isocitrate => 2-Oxoglutarate. Isocitrate + NADP+ <=> Oxalosuccinate + NADPH + H+ (R01899, EC 1.1.1.42). Catalysed by isocitrate dehydrogenase: Aave_2572. Then: Oxalosuccinate <=> 2-Oxoglutarate + CO2 (R00268, EC 1.1.1.42). Catalysed by isocitrate dehydrogenase: Aave_2572. Alternatively: Isocitrate + NADP+ <=> 2-Oxoglutarate + CO2 + NADPH + H+ (R00267, EC 1.1.1.42). Catalysed by isocitrate dehydrogenase: Aave_2572.

Reaction sequence 14
Step 1: L-Glutamate => L-Glutamyl 5-phosphate. ATP + L-Glutamate <=> ADP + L-Glutamyl 5-phosphate (R00239, EC 2.7.2.11). Catalysed by glutamate 5-kinase: Aave_3672.
Step 2: L-Glutamyl 5-phosphate => L-Glutamate 5-semialdehyde. L-Glutamate 5-semialdehyde + Orthophosphate + NADP+ <=> L-Glutamyl 5-phosphate + NADPH + H+ (R03313, EC 1.2.1.41). Catalysed by glutamate-5-semialdehyde dehydrogenase: Aave_4545.
Step 3: L-Glutamate 5-semialdehyde => (S)-1-Pyrroline-5-carboxylate. L-Glutamate 5-semialdehyde <=> (S)-1-Pyrroline-5-carboxylate + H2O (R03314). Non-enzymatic.
Step 4: (S)-1-Pyrroline-5-carboxylate => L-Proline. L-Proline + NADP+ <=> (S)-1-Pyrroline-5-carboxylate + NADPH + H+ (R01251, EC 1.5.1.2). Catalysed by pyrroline-5-carboxylate reductase: Aave_0601.

Reaction sequence 15
Step 1: Carbamoyl phosphate + L-Ornithine => L-Citrulline. Carbamoyl phosphate + L-Ornithine <=> Orthophosphate + L-Citrulline (R01398, EC 2.1.3.3). Catalysed by ornithine carbamoyltransferase: Aave_1163.
Step 2: L-Citrulline + L-Aspartate => N-(L-Arginino)succinate. ATP + L-Citrulline + L-Aspartate <=> AMP + Diphosphate + N-(L-Arginino)succinate (R01954, EC 6.3.4.5). Catalysed by argininosuccinate synthase: Aave_1856.
Step 3: N-(L-Arginino)succinate => L-Arginine + Fumarate. N-(L-Arginino)succinate <=> Fumarate + L-Arginine (R01086, EC 4.3.2.1). Catalysed by argininosuccinate lyase: Aave_1945, Aave_1949.

Reaction sequence 16
Step 1: L-Serine => O-Acetyl-L-serine. L-Serine + Acetyl-CoA <=> O-Acetyl-L-serine + CoA (R00586, EC 2.3.1.30). Catalysed by serine O-acetyltransferase: Aave_2076.
Step 2: O-Acetyl-L-serine + Hydrogen sulfide => L-Cysteine. O-Acetyl-L-serine + Hydrogen sulfide <=> L-Cysteine + Acetate (R00897, EC 2.5.1.47). Catalysed by cysteine synthase: Aave_1287, Aave_4297.

Reaction sequence 17 (genes listed for only part of it)
Step 1: L-Aspartate => 4-Phospho-L-aspartate. Reaction R00480 (Aave_2324), as in step 1 of reaction sequence 2.
Step 2: 4-Phospho-L-aspartate => L-Aspartate 4-semialdehyde. Reaction R02291 (Aave_1219), as in step 2 of reaction sequence 2.
Step 3: L-Aspartate 4-semialdehyde => L-Homoserine. Reaction R01773 (Aave_0011, Aave_1238), as in step 3 of reaction sequence 8. Alternatively: Reaction R01775 (Aave_0011, Aave_1238), as in step 3 of reaction sequence 8.
Step 4: L-Homoserine => O-Succinyl-L-homoserine. Succinyl-CoA + L-Homoserine <=> CoA + O-Succinyl-L-homoserine (R01777, EC 2.3.1.46). Catalysed by homoserine O-acetyltransferase/O-succinyltransferase: Aave_4778.
Step 5: O-Succinyl-L-homoserine => L-Cystathionine. Reaction R03260. No gene is listed for this step.
Step 6: From the product of step 3: L-Homoserine => O-Phospho-L-homoserine. Reaction R01771 (Aave_1928), as in step 4 of reaction sequence 8.
Step 7: O-Phospho-L-homoserine => L-Cystathionine. Reaction R13363. No gene is listed for this step.
Step 8: L-Cystathionine => L-Homocysteine. L-Cystathionine + H2O <=> L-Homocysteine + Ammonia + Pyruvate (R01286, EC 4.4.1.13). Catalysed by cysteine-S-conjugate beta-lyase: Aave_3021.
Step 9: L-Homocysteine => L-Methionine. 5-Methyltetrahydrofolate + L-Homocysteine <=> Tetrahydrofolate + L-Methionine (R00946, EC 2.1.1.13). Catalysed by 5-methyltetrahydrofolate--homocysteine methyltransferase: Aave_0174, Aave_0214. Alternatively: 5-Methyltetrahydropteroyltri-L-glutamate + L-Homocysteine <=> Tetrahydropteroyltri-L-glutamate + L-Methionine (R04405, EC 2.1.1.14). Catalysed by 5-methyltetrahydropteroyltriglutamate--homocysteine methyltransferase: Aave_2779.

Reaction sequence 18 (genes listed for only part of it)
Step 1: Pyruvate => (R)-2-Methylmalate. Reaction R07399. No gene is listed for this step.
Step 2: (R)-2-Methylmalate => 2-Methylmaleate. (R)-2-Methylmalate <=> 2-Methylmaleate + H2O (R03896, EC 4.2.1.35). Catalysed by 3-isopropylmalate/(R)-2-methylmalate dehydratase large subunit: Aave_1223; 3-isopropylmalate/(R)-2-methylmalate dehydratase small subunit: Aave_1222.
Step 3: 2-Methylmaleate => D-erythro-3-Methylmalate. 2-Methylmaleate + H2O <=> D-erythro-3-Methylmalate (R03898, EC 4.2.1.35). Catalysed by 3-isopropylmalate/(R)-2-methylmalate dehydratase large subunit: Aave_1223; 3-isopropylmalate/(R)-2-methylmalate dehydratase small subunit: Aave_1222.
Step 4: D-erythro-3-Methylmalate => 2-Oxobutanoate. 2-Oxobutanoate + CO2 + NADH + H+ <=> D-erythro-3-Methylmalate + NAD+ (R00994, EC 1.1.1.85). Catalysed by 3-isopropylmalate dehydrogenase: Aave_1221.

Further reactions
- N-Acetyl-L-citrulline => L-Citrulline. N-Acetyl-L-citrulline + H2O <=> Acetate + L-Citrulline (R09107, EC 3.5.1.16). Catalysed by acetylornithine deacetylase: Aave_0769.
- L-Threonine => 2-Oxobutanoate. L-Threonine <=> 2-Oxobutanoate + Ammonia (R00996, EC 4.3.1.19). Catalysed by threonine dehydratase: Aave_0142, Aave_0929, Aave_3768, Aave_4441.
- L-Methionine => S-Adenosyl-L-methionine. Orthophosphate + Diphosphate + S-Adenosyl-L-methionine <=> ATP + L-Methionine + H2O (R00177, EC 2.5.1.6). Catalysed by S-adenosylmethionine synthetase: Aave_0979.
- S-Adenosyl-L-homocysteine => S-Ribosyl-L-homocysteine. S-Adenosyl-L-homocysteine + H2O <=> S-Ribosyl-L-homocysteine + Adenine (R00194, EC 3.2.2.9). Catalysed by adenosylhomocysteine nucleosidase: Aave_4573.
- L-Arginine => L-Ornithine + Urea. L-Arginine + H2O <=> L-Ornithine + Urea (R00551, EC 3.5.3.1). Catalysed by arginase: Aave_0120.
- D-Fructose 1,6-bisphosphate <=> D-Glyceraldehyde 3-phosphate. D-Fructose 1,6-bisphosphate <=> Glycerone phosphate + D-Glyceraldehyde 3-phosphate (R01068, EC 4.1.2.13). Catalysed by fructose-bisphosphate aldolase, class II: Aave_4576.
- Prephenate => L-Arogenate. Oxaloacetate + L-Arogenate <=> L-Aspartate + Prephenate (R01731, EC 2.6.1.57). Catalysed by aromatic-amino-acid transaminase: Aave_2440.
- L-Arogenate => L-Phenylalanine. L-Arogenate <=> L-Phenylalanine + H2O + CO2 (R00691, EC 4.2.1.51, 4.2.1.91). Catalysed by cyclohexadienyl dehydratase: Aave_2470; chorismate mutase / prephenate dehydratase: Aave_3282.
- D-Ribose 5-phosphate => 5-Phospho-alpha-D-ribose 1-diphosphate. ATP + D-Ribose 5-phosphate <=> AMP + 5-Phospho-alpha-D-ribose 1-diphosphate (R01049, EC 2.7.6.1). Catalysed by ribose-phosphate pyrophosphokinase: Aave_3610.
- L-Aspartate 4-semialdehyde => L-2,4-Diaminobutanoate. L-Glutamate + L-Aspartate 4-semialdehyde <=> 2-Oxoglutarate + L-2,4-Diaminobutanoate (R06977, EC 2.6.1.76). Catalysed by diaminobutyrate-2-oxoglutarate transaminase: Aave_4220.
- 3-Methyl-2-oxobutanoic acid => alpha-Isopropylmalate. alpha-Isopropylmalate + CoA <=> Acetyl-CoA + 3-Methyl-2-oxobutanoic acid + H2O (R01213, EC 2.3.3.13). Catalysed by 2-isopropylmalate synthase: Aave_0019, Aave_3108.
- alpha-Isopropylmalate => (2R,3S)-3-Isopropylmalate. (2R,3S)-3-Isopropylmalate <=> alpha-Isopropylmalate (R10170, EC 4.2.1.33). Catalysed by 3-isopropylmalate/(R)-2-methylmalate dehydratase large subunit: Aave_1223; 3-isopropylmalate/(R)-2-methylmalate dehydratase small subunit: Aave_1222.
- (2R,3S)-3-Isopropylmalate => 4-Methyl-2-oxopentanoate. (2R,3S)-3-Isopropylmalate + NAD+ <=> 4-Methyl-2-oxopentanoate + CO2 + NADH + H+ (R10052, EC 1.1.1.85). Catalysed by 3-isopropylmalate dehydrogenase: Aave_1221.
- L-Aspartate <=> Oxaloacetate. L-Aspartate + 2-Oxoglutarate <=> Oxaloacetate + L-Glutamate (R00355, EC 2.6.1.1). Catalysed by aspartate aminotransferase: Aave_3888.
- L-Aspartate => L-Asparagine. ATP + L-Aspartate + L-Glutamine + H2O <=> AMP + Diphosphate + L-Asparagine + L-Glutamate (R00578, EC 6.3.5.4). Catalysed by asparagine synthase (glutamine-hydrolysing): Aave_0959, Aave_0961.
- L-Glutamate => L-Glutamine. ATP + L-Glutamate + Ammonia <=> ADP + Orthophosphate + L-Glutamine (R00253, EC 6.3.1.2). Catalysed by glutamine synthetase: Aave_1442.
- L-Glutamine => L-Glutamate. 2 L-Glutamate + NADP+ <=> L-Glutamine + 2-Oxoglutarate + NADPH + H+ (R00114, EC 1.4.1.13). Catalysed by glutamate synthase (NADPH) large chain: Aave_1008; glutamate synthase (NADPH) small chain: Aave_1009.
- L-Threonine <=> Glycine. L-Threonine <=> Glycine + Acetaldehyde (R00751, EC 4.1.2.48). Catalysed by threonine aldolase: Aave_0639.
- Glycine <=> L-Serine. 5,10-Methylenetetrahydrofolate + Glycine + H2O <=> Tetrahydrofolate + L-Serine (R00945, EC 2.1.2.1). Catalysed by glycine hydroxymethyltransferase: Aave_2992.
- L-Serine => Pyruvate. L-Serine <=> Pyruvate + Ammonia (R00220, EC 4.3.1.17, 4.3.1.19). Catalysed by L-serine dehydratase: Aave_0302; threonine dehydratase: Aave_0142, Aave_0929, Aave_3768, Aave_4441.
- L-Ornithine => L-Proline. L-Ornithine <=> L-Proline + Ammonia (R00671, EC 4.3.1.12). Catalysed by ornithine cyclodeaminase: Aave_0121.
- 2-Oxoglutarate <=> L-Glutamate. L-Alanine + 2-Oxoglutarate <=> Pyruvate + L-Glutamate (R00258, EC 2.6.1.2). Catalysed by alanine-synthesizing transaminase: Aave_1237.
- (S)-1-Pyrroline-5-carboxylate => L-Proline. L-Proline + NAD+ <=> (S)-1-Pyrroline-5-carboxylate + NADH + H+ (R01248, EC 1.5.1.2). Catalysed by pyrroline-5-carboxylate reductase: Aave_0601.
- O-Phospho-L-serine => L-Cysteine. O-Phospho-L-serine + Hydrogen sulfide <=> L-Cysteine + Orthophosphate (R07274, EC 2.5.1.47). Catalysed by cysteine synthase: Aave_1287, Aave_4297.
- L-Phenylalanine => L-Tyrosine. Tetrahydrobiopterin + L-Phenylalanine + Oxygen <=> Dihydrobiopterin + L-Tyrosine + H2O (R01795, EC 1.14.16.1). Catalysed by phenylalanine-4-hydroxylase: Aave_4193.
- O-Acetyl-L-serine => S-Sulfo-L-cysteine. O-Acetyl-L-serine + Thiosulfate <=> S-Sulfo-L-cysteine + Acetate (R03132, EC 2.5.1.144). Catalysed by S-sulfo-L-cysteine synthase (O-acetyl-L-serine-dependent): Aave_1987.
- L-Histidinol => L-Histidine. L-Histidinol + 2 NAD+ + H2O <=> L-Histidine + 2 NADH + 2 H+ (R01158, EC 1.1.1.23). Catalysed by histidinol dehydrogenase: Aave_1024.
- L-Leucine <=> 4-Methyl-2-oxopentanoate. L-Leucine + 2-Oxoglutarate <=> 4-Methyl-2-oxopentanoate + L-Glutamate (R01090, EC 2.6.1.42). Catalysed by branched-chain amino acid aminotransferase: Aave_0264.

The pathway described above: Biosynthesis of amino acids - Paracidovorax citrulli
KEGG pathway aav01230
Class: Pathway map

Modules complete in this genome
- Valine/isoleucine biosynthesis, pyruvate => valine / 2-oxobutanoate => isoleucine (M00019)
- Serine biosynthesis, glycerate-3P => serine (M00020)
- Cysteine biosynthesis, serine => cysteine (M00021)
- Shikimate pathway, phosphoenolpyruvate + erythrose-4P => chorismate (M00022)
- Tryptophan biosynthesis, chorismate => tryptophan (M00023)
- Phenylalanine biosynthesis, chorismate => phenylpyruvate => phenylalanine (M00024)
- Tyrosine biosynthesis, chorismate => HPP => tyrosine (M00025)
- Histidine biosynthesis, PRPP => histidine (M00026)
- Ornithine biosynthesis, glutamate => ornithine (M00028)
- Citrate cycle, first carbon oxidation, oxaloacetate => 2-oxoglutarate (M00010)
- Glycolysis, core module involving three-carbon compounds (M00002)
- PRPP biosynthesis, ribose-5P => PRPP (M00005)
- Pentose phosphate pathway, non-oxidative phase, fructose-6P => ribose-5P (M00007)
- Proline biosynthesis, glutamate => proline (M00015)
- Lysine biosynthesis, succinyl-DAP pathway, aspartate => lysine (M00016)
- Threonine biosynthesis, aspartate => homoserine => threonine (M00018)
- Isoleucine biosynthesis, threonine => 2-oxobutanoate => isoleucine (M00570)
- Leucine biosynthesis, 2-oxoisovalerate => 2-oxoisocaproate (M00432)
- Arginine biosynthesis, ornithine => arginine (M00844)
